One subsystem of Pseudomonas_SEED_model (YongNie-PKU/GSMM-models), a genome-scale metabolic model of an organism or community that the file does not name: 16 reactions and 20 genes.
The model file names no subsystems; reactions are grouped by the subsystem or pathway that their identifiers have in BiGG, VMH, KEGG or MetaCyc, so a group may be only a fragment of its pathway.

1. 2,3-dihydroxybenzenesulfonate 2,3-dioxygenase, EC 1.13.11.2
   H2O + O2 + 3-Sulfocatechol ⇌ 2 H+ + Sulfite + 2-Hydroxymuconate  (cytosol_0)
   Genes: QKJ37194.1

2. 4-oxalocrotonate tautomerase, EC 5.3.2.-, 5.3.2.6
   2-Hydroxymuconate → 4-Oxalocrotonate  (cytosol_0)
   Genes: QKJ37201.1

3. Protocatechuate:oxygen 3,4-oxidoreductase (decyclizing), EC 1.13.11.3
   O2 + Protocatechuate → 2 H+ + 3-Carboxy-cis,cis-muconate  (cytosol_0)
   Genes: QKJ37321.1 or QKJ37322.1

4. 2-Carboxy-2,5-dihydro-5-oxofuran-2-acetate lyase (decyclizing), EC 5.5.1.2
   4-Carboxymuconolactone ⇌ H+ + 3-Carboxy-cis,cis-muconate  (cytosol_0)
   Genes: QKJ37320.1

5. dicarboxylate enoyl-coa hydratase (c7:0), EC 4.2.1.-
   H2O + 6-Carboxyhex-2-enoyl-CoA ⇌ 3-Hydroxypimelyl-CoA  (cytosol_0)
   Genes: QKJ36155.1

6. rxn03871, EC 3.1.2.-
   H2O + 2-Oxocyclohexane-1-carbonyl-CoA ⇌ 2 H+ + Pimeloyl-CoA  (cytosol_0)
   Genes: QKJ37510.1

7. rxn03879, EC 4.2.1.-
   H2O + Cyclohex-1-ene-1-carboxyl-CoA ⇌ 2-Hydroxycyclohexane-1-carboxyl-CoA  (cytosol_0)
   Genes: QKJ36155.1

8. 4-Carboxymuconolactone carboxy-lyase, EC 4.1.1.44
   H+ + 4-Carboxymuconolactone → CO2 + 3-oxoadipate-enol-lactone  (cytosol_0)
   Genes: QKJ37318.1 or QKJ35756.1 or QKJ35545.1 or QKJ38547.1 or QKJ34321.1

9. 4-Carboxymethylbut-3-en-4-olide enol-lactonohydrolase, EC 3.1.1.24
   H2O + 3-oxoadipate-enol-lactone → H+ + 3-Oxoadipate  (cytosol_0)
   Genes: QKJ37319.1 or QKJ36840.1

10. rxn03442, EC 4.2.1.-
   Parapyruvate ⇌ H2O + 4-Methylene-2-oxoglutarate  (cytosol_0)
   Genes: QKJ36155.1

11. (S)-3-Hydroxybutanoyl-CoA:NADP+ oxidoreductase, EC 1.1.1.157
   NADP + (S)-3-Hydroxybutyryl-CoA ⇌ NADPH + H+ + Acetoacetyl-CoA  (cytosol_0)
   Genes: ENSB:HJWHeiQBHwKwvpK or ENSB:HJWHeiQBHwKwvpK

12. benzoate 1,2-dioxygenase, EC 1.14.12.10
   NADH + O2 + H+ + Benzoate → NAD + cis-1,2-dihydroxybenzoate  (cytosol_0)
   Genes: ENSB:5c0NN509htMG4gL or ENSB:i67186cBKnPYgb8

13. 1R 6S 1 6 dihydroxycyclohexa 2 4 diene 1 carboxylate NAD plus oxidoreductase decarboxylating, EC 1.3.1.25
   cis-1,2-dihydroxybenzoate + NAD → NADH + CO2 + Catechol  (cytosol_0)
   Genes: ENSB:zLj_ZAo8cK_TtZN

14. Catechol:oxygen 2,3-oxidoreductase(decyclizing), EC 1.13.11.2
   O2 + Catechol ⇌ H+ + 2-Hydroxymuconic semialdehyde  (cytosol_0)
   Genes: QKJ37194.1

15. Catechol:oxygen 1,2-oxidoreductase(decyclizing), EC 1.13.11.1
   O2 + Catechol → 2 H+ + cis,cis-Muconate  (cytosol_0)
   Genes: ENSB:GBy_f0taLLl2BL6 or ENSB:NS6_LJd3vEAOwtm or ENSB:GBy_f0taLLl2BL6 or ENSB:NS6_LJd3vEAOwtm

16. rxn03898, EC 1.14.12.10
   NADPH + O2 + H+ + Benzoate → NADP + cis-1,2-dihydroxybenzoate  (cytosol_0)
   Genes: ENSB:5c0NN509htMG4gL or ENSB:i67186cBKnPYgb8

Genes: QKJ37194.1, QKJ37321.1, QKJ37322.1, QKJ36155.1, QKJ37510.1, QKJ37318.1, QKJ35756.1, QKJ35545.1, QKJ38547.1, QKJ34321.1, QKJ37320.1, QKJ37319.1, QKJ36840.1, QKJ37201.1, ENSB:HJWHeiQBHwKwvpK, ENSB:zLj_ZAo8cK_TtZN, ENSB:GBy_f0taLLl2BL6, ENSB:NS6_LJd3vEAOwtm, ENSB:5c0NN509htMG4gL, ENSB:i67186cBKnPYgb8

Subsystem: Benzoate degradation